A KEGG organism pathway
Organism: Macrococcoides bohemicum (Prokaryotes > Bacteria > Bacilli > Macrococcoides)
Genes are placed on KEGG's reference pathway by orthology. The organism may not use every step.

[Reaction sequence 1]
1. beta-D-Glucose 6-phosphate => D-Glucono-1,5-lactone 6-phosphate. beta-D-Glucose 6-phosphate + NADP+ <=> D-Glucono-1,5-lactone 6-phosphate + NADPH + H+ (R02736, EC 1.1.1.363, 1.1.1.49). Catalysed by glucose-6-phosphate 1-dehydrogenase: HT586_07365. Alternatively: beta-D-Glucose 6-phosphate + NAD+ <=> D-Glucono-1,5-lactone 6-phosphate + NADH + H+ (R10907, EC 1.1.1.363). Catalysed by glucose-6-phosphate 1-dehydrogenase: HT586_07365.
2. D-Glucono-1,5-lactone 6-phosphate => 6-Phospho-D-gluconate. D-Glucono-1,5-lactone 6-phosphate + H2O <=> 6-Phospho-D-gluconate (R02035, EC 3.1.1.31). Catalysed by 6-phosphogluconolactonase: HT586_10330.
3. 6-Phospho-D-gluconate => D-Ribulose 5-phosphate. 6-Phospho-D-gluconate + NADP+ <=> D-Ribulose 5-phosphate + CO2 + NADPH + H+ (R01528, EC 1.1.1.44). Catalysed by 6-phosphogluconate dehydrogenase: gndA (HT586_07385). Alternatively: 6-Phospho-D-gluconate + NAD+ <=> D-Ribulose 5-phosphate + CO2 + NADH + H+ (R10221, EC 1.1.1.343). Catalysed by 6-phosphogluconate dehydrogenase: gndA.
4. D-Ribulose 5-phosphate <=> D-Xylulose 5-phosphate (R01529, EC 5.1.3.1). Catalysed by ribulose-phosphate 3-epimerase: HT586_05590.
5. From the product of step 3: D-Ribulose 5-phosphate <=> D-Ribose 5-phosphate. D-Ribose 5-phosphate <=> D-Ribulose 5-phosphate (R01056, EC 5.3.1.6). Catalysed by ribose 5-phosphate isomerase B: rpiB (HT586_10970).
6. D-Ribose 5-phosphate + D-Xylulose 5-phosphate <=> Sedoheptulose 7-phosphate + D-Glyceraldehyde 3-phosphate. Sedoheptulose 7-phosphate + D-Glyceraldehyde 3-phosphate <=> D-Ribose 5-phosphate + D-Xylulose 5-phosphate (R01641, EC 2.2.1.1). Catalysed by transketolase: tkt (HT586_06325).
7. Sedoheptulose 7-phosphate + D-Glyceraldehyde 3-phosphate <=> D-Erythrose 4-phosphate + D-Fructose 6-phosphate (R08575, EC 2.2.1.2). Catalysed by transaldolase: HT586_09360.
8. D-Erythrose 4-phosphate + D-Xylulose 5-phosphate <=> D-Fructose 6-phosphate + D-Glyceraldehyde 3-phosphate. D-Fructose 6-phosphate + D-Glyceraldehyde 3-phosphate <=> D-Erythrose 4-phosphate + D-Xylulose 5-phosphate (R01067, EC 2.2.1.1). Catalysed by transketolase: tkt.
9. D-Fructose 6-phosphate <=> alpha-D-Glucose 6-phosphate. alpha-D-Glucose 6-phosphate <=> D-Fructose 6-phosphate (R13199, EC 5.3.1.9). Catalysed by glucose-6-phosphate isomerase: HT586_04230.
10. alpha-D-Glucose 6-phosphate <=> beta-D-Glucose 6-phosphate (R02739, EC 5.3.1.9). Catalysed by glucose-6-phosphate isomerase: HT586_04230.

[Reaction sequence 2]
1. alpha-D-Glucose => alpha-D-Glucose 6-phosphate. ATP + alpha-D-Glucose <=> ADP + alpha-D-Glucose 6-phosphate (R01786, EC 2.7.1.2). Catalysed by glucokinase: HT586_07695.
2. alpha-D-Glucose 6-phosphate <=> D-Fructose 6-phosphate. Reaction R13199 (HT586_04230), as in step 9 of reaction sequence 1.
3. D-Fructose 6-phosphate => D-Fructose 1,6-bisphosphate. ATP + D-Fructose 6-phosphate <=> ADP + D-Fructose 1,6-bisphosphate (R00756, EC 2.7.1.11). Catalysed by 6-phosphofructokinase 1: pfkA (HT586_08695).
4. D-Fructose 1,6-bisphosphate <=> Glycerone phosphate + D-Glyceraldehyde 3-phosphate (R01068, EC 4.1.2.13). Catalysed by fructose-bisphosphate aldolase, class II: HT586_11025.
5. Glycerone phosphate <=> D-Glyceraldehyde 3-phosphate. D-Glyceraldehyde 3-phosphate <=> Glycerone phosphate (R01015, EC 5.3.1.1). Catalysed by triosephosphate isomerase (TIM): HT586_03900.
6. D-Glyceraldehyde 3-phosphate <=> 3-Phospho-D-glyceroyl phosphate. D-Glyceraldehyde 3-phosphate + Orthophosphate + NAD+ <=> 3-Phospho-D-glyceroyl phosphate + NADH + H+ (R01061, EC 1.2.1.12, 1.2.1.59). Catalysed by glyceraldehyde 3-phosphate dehydrogenase (phosphorylating): gap (HT586_03890); glyceraldehyde-3-phosphate dehydrogenase (NAD(P)+) (phosphorylating): HT586_08640. Alternatively: D-Glyceraldehyde 3-phosphate + Orthophosphate + NADP+ <=> 3-Phospho-D-glyceroyl phosphate + NADPH + H+ (R01063, EC 1.2.1.59). Catalysed by glyceraldehyde-3-phosphate dehydrogenase (NAD(P)+) (phosphorylating): HT586_08640.
7. 3-Phospho-D-glyceroyl phosphate <=> 3-Phospho-D-glycerate. ATP + 3-Phospho-D-glycerate <=> ADP + 3-Phospho-D-glyceroyl phosphate (R01512, EC 2.7.2.3). Catalysed by phosphoglycerate kinase: HT586_03895.
8. 3-Phospho-D-glycerate <=> 2-Phospho-D-glycerate. 2-Phospho-D-glycerate <=> 3-Phospho-D-glycerate (R01518, EC 5.4.2.11, 5.4.2.12). Catalysed by 2,3-bisphosphoglycerate-dependent phosphoglycerate mutase: HT586_08525; 2,3-bisphosphoglycerate-independent phosphoglycerate mutase: HT586_03905.
9. 2-Phospho-D-glycerate <=> Phosphoenolpyruvate. 2-Phospho-D-glycerate <=> Phosphoenolpyruvate + H2O (R00658, EC 4.2.1.11). Catalysed by enolase 1/2/3: eno (HT586_03910).
10. Phosphoenolpyruvate => Pyruvate. ATP + Pyruvate <=> ADP + Phosphoenolpyruvate (R00200, EC 2.7.1.40). Catalysed by pyruvate kinase: pyk (HT586_08690).

[Reaction sequence 3]
1. Acetyl-CoA + Oxaloacetate <=> Citrate. Citrate + CoA <=> Acetyl-CoA + H2O + Oxaloacetate (R00351, EC 2.3.3.5). Catalysed by 2-methylcitrate synthase: HT586_08680.
2. Citrate => Isocitrate. Citrate <=> cis-Aconitate + H2O (R01325, EC 4.2.1.3). Catalysed by aconitate hydratase A / 2-methylisocitrate dehydratase: acnA (HT586_06390). Then: Isocitrate <=> cis-Aconitate + H2O (R01900, EC 4.2.1.3). Catalysed by aconitate hydratase A / 2-methylisocitrate dehydratase: acnA. Alternatively: Citrate <=> Isocitrate (R01324, EC 4.2.1.3). Catalysed by aconitate hydratase A / 2-methylisocitrate dehydratase: acnA.
3. Isocitrate => 2-Oxoglutarate. Isocitrate + NADP+ <=> Oxalosuccinate + NADPH + H+ (R01899, EC 1.1.1.42). Catalysed by isocitrate dehydrogenase: icd (HT586_08675). Then: Oxalosuccinate <=> 2-Oxoglutarate + CO2 (R00268, EC 1.1.1.42). Catalysed by isocitrate dehydrogenase: icd. Alternatively: Isocitrate + NADP+ <=> 2-Oxoglutarate + CO2 + NADPH + H+ (R00267, EC 1.1.1.42). Catalysed by isocitrate dehydrogenase: icd.
4. 2-Oxoglutarate + Enzyme N6-(lipoyl)lysine => [Dihydrolipoyllysine-residue succinyltransferase] S-succinyldihydrolipoyllysine. 2-Oxoglutarate + Thiamin diphosphate <=> 3-Carboxy-1-hydroxypropyl-ThPP + CO2 (R00621, EC 1.2.4.2). Catalysed by 2-oxoglutarate dehydrogenase E1 component: HT586_06760. Then: 3-Carboxy-1-hydroxypropyl-ThPP + Enzyme N6-(lipoyl)lysine <=> [Dihydrolipoyllysine-residue succinyltransferase] S-succinyldihydrolipoyllysine + Thiamin diphosphate (R03316, EC 1.2.4.2). Catalysed by 2-oxoglutarate dehydrogenase E1 component: HT586_06760. Alternatively: 2-Oxoglutarate + Enzyme N6-(lipoyl)lysine <=> [Dihydrolipoyllysine-residue succinyltransferase] S-succinyldihydrolipoyllysine + CO2 (R01700, EC 1.2.4.2). Catalysed by 2-oxoglutarate dehydrogenase E1 component: HT586_06760.
5. [Dihydrolipoyllysine-residue succinyltransferase] S-succinyldihydrolipoyllysine => Succinyl-CoA + Enzyme N6-(dihydrolipoyl)lysine. Succinyl-CoA + Enzyme N6-(dihydrolipoyl)lysine <=> CoA + [Dihydrolipoyllysine-residue succinyltransferase] S-succinyldihydrolipoyllysine (R02570, EC 2.3.1.61). Catalysed by 2-oxoglutarate dehydrogenase E2 component (dihydrolipoamide succinyltransferase): odhB (HT586_06755).
6. Enzyme N6-(dihydrolipoyl)lysine => Enzyme N6-(lipoyl)lysine. Enzyme N6-(dihydrolipoyl)lysine + NAD+ <=> Enzyme N6-(lipoyl)lysine + NADH + H+ (R07618, EC 1.8.1.4). Catalysed by dihydrolipoyl dehydrogenase: lpdA (HT586_02310), lpdA (HT586_04930).
- Alternative to steps 4-5: 2-Oxoglutarate <=> Succinyl-CoA. 2 Reduced ferredoxin + Succinyl-CoA + CO2 + 2 H+ <=> 2 Oxidized ferredoxin + 2-Oxoglutarate + CoA (R01197, EC 1.2.7.11, 1.2.7.3). Catalysed by 2-oxoglutarate/2-oxoacid ferredoxin oxidoreductase subunit alpha: HT586_06005; 2-oxoglutarate/2-oxoacid ferredoxin oxidoreductase subunit beta: HT586_06010.
7. Succinyl-CoA <=> Succinate. ATP + Succinate + CoA <=> ADP + Orthophosphate + Succinyl-CoA (R00405, EC 6.2.1.5). Catalysed by succinyl-CoA synthetase alpha subunit: sucD (HT586_05770); succinyl-CoA synthetase beta subunit: sucC (HT586_05765).
8. Succinate <=> Fumarate. Quinone + Succinate <=> Hydroquinone + Fumarate (R02164, EC 1.3.5.1). Catalysed by succinate dehydrogenase flavoprotein subunit: sdhA (HT586_08430); succinate dehydrogenase iron-sulfur subunit: sdhB (HT586_08425); succinate dehydrogenase cytochrome b subunit: HT586_08435.
9. Fumarate <=> (S)-Malate. (S)-Malate <=> Fumarate + H2O (R01082, EC 4.2.1.2). Catalysed by fumarate hydratase, class II: fumC (HT586_09695).
10. (S)-Malate => Oxaloacetate. (S)-Malate + NAD+ <=> Oxaloacetate + NADH + H+ (R00342, EC 1.1.1.37). Catalysed by malate dehydrogenase: mdh (HT586_08670). Alternatively: (S)-Malate + Quinone <=> Oxaloacetate + Hydroquinone (R00361, EC 1.1.5.4). Catalysed by malate dehydrogenase (quinone): mqo (HT586_02815), mqo (HT586_03080).

[Reaction sequence 4]
1. Glycine + Lipoylprotein <=> [Protein]-S8-aminomethyldihydrolipoyllysine + CO2 (R03425, EC 1.4.4.2). Catalysed by glycine cleavage system P protein (glycine dehydrogenase) subunit 1: gcvPA (HT586_07635); glycine cleavage system P protein (glycine dehydrogenase) subunit 2: gcvPB (HT586_07630).
2. [Protein]-S8-aminomethyldihydrolipoyllysine + Tetrahydrofolate <=> Dihydrolipoylprotein + 5,10-Methylenetetrahydrofolate + Ammonia (R04125, EC 2.1.2.10). Catalysed by glycine cleavage system T protein (aminomethyltransferase): gcvT (HT586_07640).
3. Dihydrolipoylprotein => Lipoylprotein. Dihydrolipoylprotein + NAD+ <=> Lipoylprotein + NADH + H+ (R03815, EC 1.8.1.4). Catalysed by dihydrolipoyl dehydrogenase: lpdA.
4. From the substrate of step 2: Glycine + Tetrahydrofolate => Ammonia + 5,10-Methylenetetrahydrofolate. Glycine + Tetrahydrofolate + NAD+ <=> 5,10-Methylenetetrahydrofolate + Ammonia + CO2 + NADH + H+ (R01221, EC 1.4.1.27). Catalysed by glycine cleavage system P protein (glycine dehydrogenase) subunit 1: gcvPA; glycine cleavage system P protein (glycine dehydrogenase) subunit 2: gcvPB; dihydrolipoyl dehydrogenase: lpdA; glycine cleavage system T protein (aminomethyltransferase): gcvT; glycine cleavage system H protein: gcvH (HT586_03965).

[Reaction sequence 5]
1. L-Serine => O-Acetyl-L-serine. L-Serine + Acetyl-CoA <=> O-Acetyl-L-serine + CoA (R00586, EC 2.3.1.30). Catalysed by serine O-acetyltransferase: cysE (HT586_11765).
2. O-Acetyl-L-serine + Hydrogen sulfide => L-Cysteine. O-Acetyl-L-serine + Hydrogen sulfide <=> L-Cysteine + Acetate (R00897, EC 2.5.1.47). Catalysed by cysteine synthase: cysK (HT586_11935).

[Reaction sequence 6]
1. Acetyl-CoA <=> Acetyl phosphate. Acetyl-CoA + Orthophosphate <=> CoA + Acetyl phosphate (R00230, EC 2.3.1.8). Catalysed by phosphate acetyltransferase: pta (HT586_11520).
2. Acetyl phosphate <=> Acetate. ATP + Acetate <=> ADP + Acetyl phosphate (R00315, EC 2.7.2.1). Catalysed by acetate kinase: HT586_08760.

[Reaction sequence 7 (genes listed for only part of it)]
1. CO2 + D-Ribulose 1,5-bisphosphate => 3-Phospho-D-glycerate. Reaction R00024. No gene is listed for this step.
2. 3-Phospho-D-glycerate <=> 3-Phospho-D-glyceroyl phosphate. Reaction R01512 (HT586_03895), as in step 7 of reaction sequence 2.
3. 3-Phospho-D-glyceroyl phosphate <=> D-Glyceraldehyde 3-phosphate. Reaction R01061 (gap, HT586_08640), as in step 6 of reaction sequence 2. Alternatively: Reaction R01063 (HT586_08640), as in step 6 of reaction sequence 2.
4. D-Glyceraldehyde 3-phosphate <=> Glycerone phosphate. Reaction R01015 (HT586_03900), as in step 5 of reaction sequence 2.
5. D-Glyceraldehyde 3-phosphate + Glycerone phosphate <=> D-Fructose 1,6-bisphosphate. Reaction R01068 (HT586_11025), as in step 4 of reaction sequence 2.
6. D-Fructose 1,6-bisphosphate => D-Fructose 6-phosphate. D-Fructose 1,6-bisphosphate + H2O <=> D-Fructose 6-phosphate + Orthophosphate (R00762, EC 3.1.3.11). Catalysed by fructose-1,6-bisphosphatase II: glpX (HT586_11010).
7. D-Fructose 6-phosphate + D-Glyceraldehyde 3-phosphate <=> D-Erythrose 4-phosphate + D-Xylulose 5-phosphate. Reaction R01067 (tkt), as in step 8 of reaction sequence 1.
8. D-Erythrose 4-phosphate + Glycerone phosphate => Sedoheptulose 1,7-bisphosphate. Sedoheptulose 1,7-bisphosphate <=> Glycerone phosphate + D-Erythrose 4-phosphate (R01829, EC 4.1.2.13). Catalysed by fructose-bisphosphate aldolase, class II: HT586_11025.
9. From the product of step 7: D-Erythrose 4-phosphate + D-Fructose 6-phosphate <=> Sedoheptulose 7-phosphate + D-Glyceraldehyde 3-phosphate. Reaction R08575 (HT586_09360), as in step 7 of reaction sequence 1.
10. From the product of step 8: Sedoheptulose 1,7-bisphosphate => Sedoheptulose 7-phosphate. Reaction R01845. No gene is listed for this step.
11. Sedoheptulose 7-phosphate + D-Glyceraldehyde 3-phosphate <=> D-Ribose 5-phosphate + D-Xylulose 5-phosphate. Reaction R01641 (tkt), as in step 6 of reaction sequence 1.
12. D-Ribose 5-phosphate <=> D-Ribulose 5-phosphate. Reaction R01056 (rpiB), as in step 5 of reaction sequence 1.
13. From the product of step 11: D-Xylulose 5-phosphate <=> D-Ribulose 5-phosphate. Reaction R01529 (HT586_05590), as in step 4 of reaction sequence 1.
14. D-Ribulose 5-phosphate => D-Ribulose 1,5-bisphosphate. Reaction R01523. No gene is listed for this step.

[Reaction sequence 8 (genes listed for only part of it)]
1. Acetyl-CoA <=> Pyruvate. 2 Reduced ferredoxin + Acetyl-CoA + CO2 + 2 H+ <=> 2 Oxidized ferredoxin + Pyruvate + CoA (R01196, EC 1.2.7.11). Catalysed by 2-oxoglutarate/2-oxoacid ferredoxin oxidoreductase subunit alpha: HT586_06005; 2-oxoglutarate/2-oxoacid ferredoxin oxidoreductase subunit beta: HT586_06010.
2. Pyruvate => Phosphoenolpyruvate. ATP + Pyruvate + Orthophosphate <=> AMP + Phosphoenolpyruvate + Diphosphate (R00206, EC 2.7.9.1). Catalysed by pyruvate, orthophosphate dikinase: HT586_02155.
3. Phosphoenolpyruvate => Oxaloacetate. Reaction R00345. No gene is listed for this step.
- Alternative to steps 2-3: Pyruvate => Oxaloacetate. ATP + Pyruvate + HCO3- <=> ADP + Orthophosphate + Oxaloacetate (R00344, EC 6.4.1.1). Catalysed by pyruvate carboxylase: HT586_05015.
4. Oxaloacetate <=> (S)-Malate. Reaction R00342 (mdh), as in step 10 of reaction sequence 3.
5. (S)-Malate <=> Fumarate. Reaction R01082 (fumC), as in step 9 of reaction sequence 3.
6. Fumarate <=> Succinate. Reaction R02164 (sdhA, sdhB, HT586_08435), as in step 8 of reaction sequence 3.
7. Succinate <=> Succinyl-CoA. Reaction R00405 (sucD, sucC), as in step 7 of reaction sequence 3.
8. Succinyl-CoA <=> 2-Oxoglutarate. Reaction R01197 (HT586_06005, HT586_06010), as in the alternative to steps 4-5 of reaction sequence 3.
9. 2-Oxoglutarate <=> Isocitrate. Reaction R00267 (icd), as in step 3 of reaction sequence 3.
10. Isocitrate => cis-Aconitate. Reaction R01900 (acnA), as in step 2 of reaction sequence 3.
11. cis-Aconitate => Citrate. Reaction R01325 (acnA), as in step 2 of reaction sequence 3.
12. Citrate => (3S)-Citryl-CoA. Reaction R01322. No gene is listed for this step.
13. (3S)-Citryl-CoA => Oxaloacetate + Acetyl-CoA. Reaction R00354. No gene is listed for this step.

[Further reactions]
- Acetyl-CoA => Malonyl-CoA. ATP + Acetyl-CoA + HCO3- <=> ADP + Orthophosphate + Malonyl-CoA (R00742, EC 6.4.1.2). Catalysed by acetyl-CoA carboxylase, biotin carboxylase subunit: accC (HT586_07590); acetyl-CoA carboxylase carboxyl transferase subunit alpha: accA (HT586_08700); acetyl-CoA carboxylase carboxyl transferase subunit beta: HT586_08705; acetyl-CoA carboxylase biotin carboxyl carrier protein: accB (HT586_07595).
- Hydrogen peroxide => Oxygen. 2 Hydrogen peroxide <=> Oxygen + 2 H2O (R00009, EC 1.11.1.6). Catalysed by catalase: HT586_00930, HT586_06245.
- Glycine => L-Serine. 5,10-Methylenetetrahydrofolate + Glycine + H2O <=> Tetrahydrofolate + L-Serine (R00945, EC 2.1.2.1). Catalysed by glycine hydroxymethyltransferase: HT586_10960.
- Acetate => Acetyl-CoA. ATP + Acetate + CoA <=> AMP + Diphosphate + Acetyl-CoA (R00235, EC 6.2.1.1). Catalysed by acetyl-CoA synthetase: acsA (HT586_08900).
- Formate + Tetrahydrofolate => 10-Formyltetrahydrofolate. Tetrahydrofolate + Formate + ATP <=> ADP + Orthophosphate + 10-Formyltetrahydrofolate (R00943, EC 6.3.4.3). Catalysed by formate--tetrahydrofolate ligase: HT586_08895.
- 10-Formyltetrahydrofolate => 5,10-Methenyltetrahydrofolate. 5,10-Methenyltetrahydrofolate + H2O <=> 10-Formyltetrahydrofolate + H+ (R01655, EC 3.5.4.9). Catalysed by methylenetetrahydrofolate dehydrogenase (NADP+) / methenyltetrahydrofolate cyclohydrolase: folD (HT586_04765).
- 5,10-Methenyltetrahydrofolate => 5,10-Methylenetetrahydrofolate. 5,10-Methylenetetrahydrofolate + NADP+ <=> 5,10-Methenyltetrahydrofolate + NADPH (R01220, EC 1.5.1.5). Catalysed by methylenetetrahydrofolate dehydrogenase (NADP+) / methenyltetrahydrofolate cyclohydrolase: folD.
- Oxaloacetate => Phosphoenolpyruvate. ATP + Oxaloacetate <=> ADP + Phosphoenolpyruvate + CO2 (R00341, EC 4.1.1.49). Catalysed by phosphoenolpyruvate carboxykinase (ATP): pckA (HT586_09400).
- D-Ribose 5-phosphate <=> 5-Phospho-alpha-D-ribose 1-diphosphate. ATP + D-Ribose 5-phosphate <=> AMP + 5-Phospho-alpha-D-ribose 1-diphosphate (R01049, EC 2.7.6.1). Catalysed by ribose-phosphate pyrophosphokinase: HT586_12000.
- (Z)-But-2-ene-1,2,3-tricarboxylate <=> (2S,3R)-3-Hydroxybutane-1,2,3-tricarboxylate. (2S,3R)-3-Hydroxybutane-1,2,3-tricarboxylate <=> (Z)-But-2-ene-1,2,3-tricarboxylate + H2O (R04425, EC 4.2.1.99). Catalysed by aconitate hydratase A / 2-methylisocitrate dehydratase: acnA.
- Pyruvate => Acetyl-CoA. Pyruvate + CoA + NAD+ <=> Acetyl-CoA + CO2 + NADH + H+ (R00209, EC 1.2.1.104). Catalysed by pyruvate dehydrogenase E1 component subunit alpha: pdhA (HT586_04915); pyruvate dehydrogenase E1 component subunit beta: HT586_04920; dihydrolipoyl dehydrogenase: lpdA; pyruvate dehydrogenase E2 component (dihydrolipoyllysine-residue acetyltransferase): HT586_02325, HT586_04925.
- 2-Oxoglutarate => Succinyl-CoA. 2-Oxoglutarate + CoA + NAD+ <=> Succinyl-CoA + CO2 + NADH + H+ (R08549, EC 1.2.1.105). Catalysed by 2-oxoglutarate dehydrogenase E1 component: HT586_06760; dihydrolipoyl dehydrogenase: lpdA; 2-oxoglutarate dehydrogenase E2 component (dihydrolipoamide succinyltransferase): odhB.
- alpha-D-Glucose 6-phosphate <=> beta-D-Fructose 6-phosphate (R02740, EC 5.3.1.9). Catalysed by glucose-6-phosphate isomerase: HT586_04230.
- L-Serine => Ammonia + Pyruvate. L-Serine <=> Pyruvate + Ammonia (R00220, EC 4.3.1.17). Catalysed by L-serine dehydratase: sdaAB (HT586_05630), sdaAA (HT586_05635).
- Formate => CO2. Formate + NAD+ <=> H+ + CO2 + NADH (R00519, EC 1.17.1.9). Catalysed by formate dehydrogenase major subunit: fdhF (HT586_01900).
- D-Gluconic acid => 6-Phospho-D-gluconate. ATP + D-Gluconic acid <=> ADP + 6-Phospho-D-gluconate (R01737, EC 2.7.1.12). Catalysed by gluconokinase: gntK (HT586_03200).
- Links beta-D-Glucose and D-Glucono-1,5-lactone. beta-D-Glucose + NAD+ <=> D-Glucono-1,5-lactone + NADH + H+ (R01520, EC 1.1.1.47). Catalysed by glucose 1-dehydrogenase: HT586_01630, HT586_10160.
- Links beta-D-Glucose and D-Glucono-1,5-lactone. beta-D-Glucose + NADP+ <=> D-Glucono-1,5-lactone + NADPH + H+ (R01521, EC 1.1.1.47). Catalysed by glucose 1-dehydrogenase: HT586_01630, HT586_10160.

This pathway is Carbon metabolism - Macrococcoides bohemicum.
KEGG pathway mboe01200
Class: Pathway map

[Modules complete in this genome]
- Cysteine biosynthesis, serine => cysteine (M00021)
- Citrate cycle, first carbon oxidation, oxaloacetate => 2-oxoglutarate (M00010)
- Citrate cycle, second carbon oxidation, 2-oxoglutarate => oxaloacetate (M00011)
- Glycolysis, core module involving three-carbon compounds (M00002)
- Pentose phosphate pathway (Pentose phosphate cycle) (M00004)
- PRPP biosynthesis, ribose-5P => PRPP (M00005)
- Pentose phosphate pathway, oxidative phase, glucose-6P => ribulose-5P (M00006)
- Glycolysis (Embden-Meyerhof pathway), glucose => pyruvate (M00001)
- Pentose phosphate pathway, non-oxidative phase, fructose-6P => ribose-5P (M00007)
- Citrate cycle (TCA cycle, Krebs cycle) (M00009)
- Glycine cleavage system (M00621)
- Phosphate acetyltransferase-acetate kinase pathway, acetyl-CoA => acetate (M00579)
- Pyruvate oxidation, pyruvate => acetyl-CoA (M00307)
